1795.26 (emmamglass/ProbioticsAndWomensHealth): Limonene and pinene degradation
Organism: Mycolicibacterium neoaurum
11 reactions and 59 genes.
The model file names no subsystems; reactions are grouped by the subsystem or pathway that their identifiers have in BiGG, VMH, KEGG or MetaCyc, so a group may be only a fragment of its pathway.
The model names genes by KEGG entries, such as pseq:AD006_31815. These are probably homologs, not this organism's own genes.

1. cis-2-Methyl-5-isopropylhexa-2,5-dienoyl-CoA hydro-lyase, EC 4.2.1.17
   cis-2-Methyl-5-isopropylhexa-2,5-dienoyl-CoA + H2O <-> 3-Hydroxy-2,6-dimethyl-5-methylene-heptanoyl-CoA  (cytosol)
   Genes: pseq:AD006_31815 or myn:MyAD_06365 or myn:MyAD_11340 or myn:MyAD_19315 or myn:MyAD_00230 or myn:MyAD_21195 or myn:MyAD_10210 or myn:MyAD_22850 or god:GKZ92_20450 or myn:MyAD_22515 or myn:MyAD_06075 or mgo:AFA91_28210 or myn:MyAD_23665 or myn:MyAD_20760 or myn:MyAD_06355 or paut:Pdca_66850 or myn:MyAD_07930 or myn:MyAD_24075 or sdf:ACG33_12435 or mne:D174_13415 or myn:MyAD_21190 or myn:MyAD_22015 or mye:AB431_01850 or mnv:MNVI_10300

2. trans-2-Methyl-5-isopropylhexa-2,5-dienoyl-CoA hydro-lyase, EC 4.2.1.17
   trans-2-Methyl-5-isopropylhexa-2,5-dienoyl-CoA + H2O <-> 3-Hydroxy-2,6-dimethyl-5-methylene-heptanoyl-CoA  (cytosol)
   Genes: pseq:AD006_31815 or myn:MyAD_06365 or myn:MyAD_11340 or myn:MyAD_19315 or myn:MyAD_00230 or myn:MyAD_21195 or myn:MyAD_10210 or myn:MyAD_22850 or god:GKZ92_20450 or myn:MyAD_22515 or myn:MyAD_06075 or mgo:AFA91_28210 or myn:MyAD_23665 or myn:MyAD_20760 or myn:MyAD_06355 or paut:Pdca_66850 or myn:MyAD_07930 or myn:MyAD_24075 or sdf:ACG33_12435 or mne:D174_13415 or myn:MyAD_21190 or myn:MyAD_22015 or mye:AB431_01850 or mnv:MNVI_10300

3. limonene,NADPH:oxygen oxidoreductase, EC 1.14.13.107
   (+)-Limonene + NADPH + O2 + H+ -> Limonene oxide + H2O + NADP  (cytosol)
   Genes: myv:G155_01850 or nod:FOH10_22590 or myn:MyAD_24570 or sct:SCAT_0119 or spkc:KC8_08220 or sacg:FDZ84_00685 or rha:RHA1_ro11046

4. (S)-limonene,NADH:oxygen oxidoreductase, EC 1.14.13.107
   Limonene + NADH + O2 + H+ -> (4S)-Limonene-1,2-epoxide + H2O + NAD  (cytosol)
   Genes: myv:G155_01850 or nod:FOH10_22590 or myn:MyAD_24570 or sct:SCAT_0119 or spkc:KC8_08220 or sacg:FDZ84_00685 or rha:RHA1_ro11046

5. Limonene 1,2-Monooxygenase, EC 1.14.13.107
   NADH + O2 + H+ + (+)-Limonene -> H2O + NAD + Limonene oxide  (cytosol)
   Genes: myv:G155_01850 or nod:FOH10_22590 or myn:MyAD_24570 or sct:SCAT_0119 or spkc:KC8_08220 or sacg:FDZ84_00685 or rha:RHA1_ro11046

6. (S)-limonene,NADPH:oxygen oxidoreductase, EC 1.14.13.107
   NADPH + O2 + H+ + Limonene -> H2O + NADP + (4S)-Limonene-1,2-epoxide  (cytosol)
   Genes: myv:G155_01850 or nod:FOH10_22590 or myn:MyAD_24570 or sct:SCAT_0119 or spkc:KC8_08220 or sacg:FDZ84_00685 or rha:RHA1_ro11046

7. 4-isopropenyl-7-methyloxepan-2-one lactonohydrolase, EC 3.1.1.83
   (4S,7R)-4-Isopropenyl-7-methyl-2-oxo-oxepanone + H2O -> (3S)-6-Hydroxy-3-isopropenyl-heptanoate + H+  (cytosol)
   Genes: lmoi:VV02_16325 or pla:Plav_1347 or mne:D174_07555 or salu:DC74_221 or kphy:AOZ06_24390 or cap:CLDAP_11740 or lmoi:VV02_08280 or pmy:Pmen_1891 or god:GKZ92_20420 or pbr:PB2503_06407 or myn:MyAD_22035 or mmm:W7S_15760 or brc:BCCGELA001_30945

8. limonene-1,2-epoxide hydrolase, EC 3.3.2.8
   (1R,2R,4S)-1-methyl-4-(prop-1-en-2-yl)cyclohexane-1,2-diol -> H2O + (4S)-Limonene-1,2-epoxide  (cytosol)
   Genes: myv:G155_01855 or myn:MyAD_11585 or noz:DMB37_10440

9. limonene-1,2-epoxide hydrolase, EC 3.3.2.8
   Limonene-1,2-diol -> Limonene oxide + H2O  (cytosol)
   Genes: myv:G155_01855 or myn:MyAD_11585 or noz:DMB37_10440

10. Perillyl-alcohol:NAD+ oxidoreductase, EC 1.1.1.144
   Perillyl alcohol + NAD <-> Perillaldehyde + NADH + H+  (cytosol)
   Genes: ag:AAC25032

11. Aldehyde:NAD+ oxidoreductase, EC 1.2.1.3
   Perillaldehyde + H2O + NAD <-> Perillic acid + NADH + 2 H+  (cytosol)
   Genes: myn:MyAD_02855 or mmi:MMAR_2875 or nge:Natgr_2311 or myn:MyAD_23385 or myn:MyAD_16075 or myn:MyAD_07990 or myn:MyAD_15390 or myn:MyAD_01765 or myn:MyAD_04755 or gpo:GPOL_c02580 or rop:ROP_pROB01-04030

Genes: pseq:AD006_31815, myn:MyAD_06365, myn:MyAD_11340, myn:MyAD_19315, myn:MyAD_00230, myn:MyAD_21195, myn:MyAD_10210, myn:MyAD_22850, god:GKZ92_20450, myn:MyAD_22515, myn:MyAD_06075, mgo:AFA91_28210, myn:MyAD_23665, myn:MyAD_20760, myn:MyAD_06355, paut:Pdca_66850, myn:MyAD_07930, myn:MyAD_24075, sdf:ACG33_12435, mne:D174_13415, myn:MyAD_21190, myn:MyAD_22015, mye:AB431_01850, mnv:MNVI_10300, myv:G155_01850, nod:FOH10_22590, myn:MyAD_24570, sct:SCAT_0119, spkc:KC8_08220, sacg:FDZ84_00685, rha:RHA1_ro11046, lmoi:VV02_16325, pla:Plav_1347, mne:D174_07555, salu:DC74_221, kphy:AOZ06_24390, cap:CLDAP_11740, lmoi:VV02_08280, pmy:Pmen_1891, god:GKZ92_20420, pbr:PB2503_06407, myn:MyAD_22035, mmm:W7S_15760, brc:BCCGELA001_30945, myn:MyAD_02855, mmi:MMAR_2875, nge:Natgr_2311, myn:MyAD_23385, myn:MyAD_16075, myn:MyAD_07990, myn:MyAD_15390, myn:MyAD_01765, myn:MyAD_04755, gpo:GPOL_c02580, rop:ROP_pROB01-04030, myv:G155_01855, myn:MyAD_11585, noz:DMB37_10440, ag:AAC25032